6-hydroxymethyl-dihydropterin diphosphate biosynthesis III (Chlamydia) in an organism or community that the file does not name
Subsystem of C_acetobutylicum (DriesClose/Validation-PaRMMoSaHN), a genome-scale metabolic model of an organism or community that the file does not name. It holds 4 reactions and 2 genes.

1. GTP 7,8-8,9-dihydrolase (diphosphate-forming) (rxn00300_c0), EC 3.5.4.25
   3 H2O + GTP -> PPi + 3 H+ + Formate + 2,5-Diamino-6-(5'-phosphoribosylamino)-4-pyrimidineone  (cytosol)
   Genes: BCPNCO_03200

2. 2-amino-4-hydroxy-6-(D-erythro-1,2,3-trihydroxypropyl)-7,8-dihydropteridine glycolaldehyde-lyase (rxn02504_c0), EC 4.1.2.25
   Dihydroneopterin -> Glycolaldehyde + 6-hydroxymethyl dihydropterin  (cytosol)
   Genes: BCPNCO_14965

3. ATP:2-amino-4-hydroxy-6-hydroxymethyl-7,8-dihydropteridine 6'-pyrophosphotransferase (rxn02503_c0), EC 2.7.6.3
   ATP + 6-hydroxymethyl dihydropterin -> H+ + AMP + 2-Amino-4-hydroxy-6-hydroxymethyl-7-8-dihydropteridinediphosphate  (cytosol)
   Genes: BCPNCO_14965

4. 2-amino-4-hydroxy-6-hydroxymethyldihydropteridine diphosphokinase (rxn45543_c0), EC 2.7.6.3
   ATP + 2-amino-6-[1-hydroxyethyl]-7-methyl-7,8-dihydropterin -> 2 H+ + AMP + [1-(2-amino-7-methyl-4-oxo-7,8-dihydro-3H-pteridin-6-yl)]ethyl diphosphate  (cytosol)
   Genes: BCPNCO_14965